One subsystem of 1382924.3 (emmamglass/PATHGENN), a genome-scale metabolic model of Helicobacter pylori oki422: 5 reactions and 1 gene.
The model file names no subsystems; reactions are grouped by the subsystem or pathway that their identifiers have in BiGG, VMH, KEGG or MetaCyc, so a group may be only a fragment of its pathway.
The model names genes by KEGG entries, such as hpyk:HPAKL86_03515. These are probably homologs, not this organism's own genes.

- (2S)-2-hydroxy-2-methyl-3-oxobutanoate + NADPH + H+ <-> (2R)-2,3-dihydroxy-3-methylbutanoate + NADP in the cytosol. (R)-2,3-Dihydroxy-3-methylbutanoate:NADP+ oxidoreductase (isomerizing) (EC 1.1.1.86), encoded by hpyk:HPAKL86_03515.
- (2S)-2-hydroxy-2-methyl-3-oxobutanoate <-> 2-Oxo-3-hydroxyisovalerate in the cytosol. (S)-2-Acetolactate methylmutase (EC 1.1.1.86, 5.4.99.3), encoded by hpyk:HPAKL86_03515.
- NADP + 2,3-Dihydroxy-isovalerate <-> NADPH + H+ + 2-Oxo-3-hydroxyisovalerate in the cytosol. (R)-2,3-Dihydroxy-3-methylbutanoate:NADP+ oxidoreductase (EC 1.1.1.86), encoded by hpyk:HPAKL86_03515.
- 2-Aceto-2-hydroxybutanoate <-> (R)-3-Hydroxy-3-methyl-2-oxopentanoate in the cytosol. (S)-2-Aceto-2-hydroxybutanoate:NADP+ oxidoreductase (isomerizing) (EC 1.1.1.86, 5.4.99.3), encoded by hpyk:HPAKL86_03515.
- 2,3-Dihydroxy-3-methylvalerate + NADP <-> NADPH + H+ + (R)-3-Hydroxy-3-methyl-2-oxopentanoate in the cytosol. (R)-2,3-Dihydroxy-3-methylpentanoate:NADP+ oxidoreductase (EC 1.1.1.86), encoded by hpyk:HPAKL86_03515.

Subsystem: Valine, leucine and isoleucine biosynthesis